Pathway: Microbial metabolism in diverse environments - Streptomyces yunnanensis (part 3 of 3)
KEGG pathway syun01120
Organism: Streptomyces yunnanensis (Prokaryotes > Bacteria > Actinomycetota > Streptomyces)
The steps and any description are KEGG's general ones. This genome's genes are matched to them by orthology.

Further reactions:
* Ethanol <=> Acetaldehyde. Ethanol + NAD+ <=> Acetaldehyde + NADH + H+ (R00754, EC 1.1.1.1). Catalysed by alcohol dehydrogenase: MOV08_36115; S-(hydroxymethyl)glutathione dehydrogenase / alcohol dehydrogenase: MOV08_28875, MOV08_31825; alcohol dehydrogenase, propanol-preferring: MOV08_04740.
* D-Fructose 1-phosphate <=> Glycerone phosphate. D-Fructose 1-phosphate <=> Glycerone phosphate + D-Glyceraldehyde (R02568, EC 4.1.2.13). Catalysed by fructose-bisphosphate aldolase, class II: MOV08_09005, fbaA.
* alpha-D-Glucose <=> beta-D-Glucose (R01602, EC 5.1.3.3). Catalysed by aldose 1-epimerase: MOV08_22505.
* beta-D-Glucose <=> beta-D-Glucose 6-phosphate. ATP + beta-D-Glucose <=> ADP + beta-D-Glucose 6-phosphate (R01600, EC 2.7.1.2). Catalysed by glucokinase: MOV08_10800, MOV08_18110, MOV08_29745, MOV08_33915.
* alpha-D-Glucose <=> alpha-D-Glucose 6-phosphate. ATP + alpha-D-Glucose <=> ADP + alpha-D-Glucose 6-phosphate (R01786, EC 2.7.1.2). Catalysed by glucokinase: MOV08_10800, MOV08_18110, MOV08_29745, MOV08_33915.
* Butanoyl-CoA <=> Crotonoyl-CoA. Butanoyl-CoA + NAD+ <=> Crotonoyl-CoA + NADH + H+ (R01171, EC 1.3.1.44). Catalysed by enoyl-[acyl-carrier protein] reductase / trans-2-enoyl-CoA reductase (NAD+): fabV (MOV08_17080).
* Butanoyl-CoA <=> Crotonoyl-CoA. Butanoyl-CoA + NADP+ <=> Crotonoyl-CoA + NADPH + H+ (R09738, EC 1.3.1.86). Catalysed by crotonyl-CoA reductase: ccrA (MOV08_00140), ccrA (MOV08_10525), ccrA (MOV08_42715).
* myo-Inositol <=> 2,4,6/3,5-Pentahydroxycyclohexanone. myo-Inositol + NAD+ <=> 2,4,6/3,5-Pentahydroxycyclohexanone + NADH + H+ (R01183, EC 1.1.1.18). Catalysed by myo-inositol 2-dehydrogenase / D-chiro-inositol 1-dehydrogenase: MOV08_26865, MOV08_26890.
* 2,4,6/3,5-Pentahydroxycyclohexanone <=> 3D-3,5/4-Trihydroxycyclohexane-1,2-dione. 2,4,6/3,5-Pentahydroxycyclohexanone <=> 3D-3,5/4-Trihydroxycyclohexane-1,2-dione + H2O (R02782, EC 4.2.1.44). Catalysed by inosose dehydratase: MOV08_26895.
* 3D-3,5/4-Trihydroxycyclohexane-1,2-dione <=> 5-Deoxy-D-glucuronate. 3D-3,5/4-Trihydroxycyclohexane-1,2-dione + H2O <=> 5-Deoxy-D-glucuronate (R08603, EC 3.7.1.22). Catalysed by 3D-(3,5/4)-trihydroxycyclohexane-1,2-dione acylhydrolase (decyclizing): iolD (MOV08_26915).
* 5-Deoxy-D-glucuronate <=> 2-Deoxy-5-keto-D-gluconic acid (R08503, EC 5.3.1.30). Catalysed by 5-deoxy-glucuronate isomerase: iolB (MOV08_26910).
* 2-Deoxy-5-keto-D-gluconic acid <=> 2-Deoxy-5-keto-D-gluconic acid 6-phosphate. 2-Deoxy-5-keto-D-gluconic acid + ATP <=> 2-Deoxy-5-keto-D-gluconic acid 6-phosphate + ADP (R05661, EC 2.7.1.92). Catalysed by 5-dehydro-2-deoxygluconokinase: iolC (MOV08_26900).
* Benzoyl phosphate <=> Benzoate. Benzoyl phosphate + H2O <=> Benzoate + Orthophosphate (R01421, EC 3.6.1.7). Catalysed by acylphosphatase: MOV08_13565, MOV08_40265.
* Cholesterol <=> Cholest-4-en-3-one. Cholesterol + Oxygen <=> Cholest-4-en-3-one + Hydrogen peroxide (R01459, EC 1.1.3.6). Catalysed by cholesterol oxidase: MOV08_17515, MOV08_42805.
* Cholest-4-en-3-one <=> Delta4-Dafachronic acid. Cholest-4-en-3-one + 6 Reduced ferredoxin + 6 H+ + 3 Oxygen <=> Delta4-Dafachronic acid + 6 Oxidized ferredoxin + 4 H2O (R11357, EC 1.14.15.29). Catalysed by cholest-4-en-3-one 26-monooxygenase: MOV08_28690.
* Delta4-Dafachronic acid <=> (25S)-3-Oxocholest-4-en-26-oyl-CoA. ATP + Delta4-Dafachronic acid + CoA <=> AMP + Diphosphate + (25S)-3-Oxocholest-4-en-26-oyl-CoA (R10770, EC 6.2.1.42). Catalysed by 3-oxocholest-4-en-26-oate---CoA ligase: MOV08_34375.
* (25S)-3-Oxocholest-4-en-26-oyl-CoA <=> 3-Oxocholest-4,24-dien-26-oyl-CoA. (25S)-3-Oxocholest-4-en-26-oyl-CoA + Acceptor <=> 3-Oxocholest-4,24-dien-26-oyl-CoA + Reduced acceptor (R13463, EC 1.3.99.-). Catalysed by 3-oxocholest-4-en-26-oyl-CoA dehydrogenase alpha subunit: MOV08_20445, MOV08_34305; 3-oxocholest-4-en-26-oyl-CoA dehydrogenase beta subunit: MOV08_20435, MOV08_21655.
* (25R)-3-Oxocholest-4-en-26-oate <=> (25R)-3-Oxocholest-4-en-26-oyl-CoA. (25R)-3-Oxocholest-4-en-26-oate + ATP + CoA <=> (25R)-3-Oxocholest-4-en-26-oyl-CoA + AMP + Diphosphate (R13461, EC 6.2.1.42). Catalysed by 3-oxocholest-4-en-26-oate---CoA ligase: MOV08_34375.
* Pyridoxine <=> Pyridoxal. Pyridoxine + NADP+ <=> Pyridoxal + NADPH + H+ (R01708, EC 1.1.1.65). Catalysed by pyridoxine 4-dehydrogenase: MOV08_16360, MOV08_28050.
* Pyridoxamine <=> Pyridoxal. Pyridoxamine + H2O + Oxygen <=> Pyridoxal + Ammonia + Hydrogen peroxide (R01710, EC 1.4.3.5). Catalysed by pyridoxamine 5'-phosphate oxidase: pdxH (MOV08_17655), MOV08_24100.
* Pyridoxine <=> Pyridoxal. Pyridoxine + Oxygen <=> Pyridoxal + Hydrogen peroxide (R01711, EC 1.4.3.5). Catalysed by pyridoxamine 5'-phosphate oxidase: pdxH, MOV08_24100.
* L-Homoserine <=> O-Phospho-L-homoserine. ATP + L-Homoserine <=> ADP + O-Phospho-L-homoserine (R01771, EC 2.7.1.39). Catalysed by homoserine kinase: thrB (MOV08_14665).
* O-Phospho-L-homoserine <=> L-Threonine. O-Phospho-L-homoserine + H2O <=> L-Threonine + Orthophosphate (R01466, EC 4.2.3.1). Catalysed by threonine synthase: thrC (MOV08_14670), thrC (MOV08_18070).
* L-Threonine <=> Glycine. L-Threonine <=> Glycine + Acetaldehyde (R00751, EC 4.1.2.48). Catalysed by threonine aldolase: MOV08_33850, MOV08_38810.
* L-Homoserine <=> L-Aspartate 4-semialdehyde. L-Homoserine + NAD+ <=> L-Aspartate 4-semialdehyde + NADH + H+ (R01773, EC 1.1.1.3). Catalysed by homoserine dehydrogenase: MOV08_14675.
* L-Homoserine <=> L-Aspartate 4-semialdehyde. L-Homoserine + NADP+ <=> L-Aspartate 4-semialdehyde + NADPH + H+ (R01775, EC 1.1.1.3). Catalysed by homoserine dehydrogenase: MOV08_14675.
* 3-[(3aS,4S,7aS)-7a-Methyl-1,5-dioxo-octahydro-1H-inden-4-yl]propanoate <=> 3-[(3aS,4S,7aS)-7a-Methyl-1,5-dioxo-octahydro-1H-inden-4-yl]propanoyl-CoA. ATP + 3-[(3aS,4S,7aS)-7a-Methyl-1,5-dioxo-octahydro-1H-inden-4-yl]propanoate + CoA <=> AMP + Diphosphate + 3-[(3aS,4S,7aS)-7a-Methyl-1,5-dioxo-octahydro-1H-inden-4-yl]propanoyl-CoA (R10769, EC 6.2.1.41). Catalysed by HIP---CoA ligase: MOV08_04950, MOV08_24160.
* 3-[(3aS,4S,7aS)-7a-Methyl-1,5-dioxo-octahydro-1H-inden-4-yl]propanoyl-CoA <=> 3-[(3aS,4S,5R,7aS)-5-Hydroxy-7a-methyl-1-oxooctahydro-1H-inden-4-yl]propanoyl-CoA (R13475, EC 1.1.-.-). Catalysed by hydroxylacyl dehydrogenase: MOV08_04920.
* N-Succinyl-LL-2,6-diaminoheptanedioate <=> LL-2,6-Diaminoheptanedioate. N-Succinyl-LL-2,6-diaminoheptanedioate + H2O <=> Succinate + LL-2,6-Diaminoheptanedioate (R02734, EC 3.5.1.18). Catalysed by succinyl-diaminopimelate desuccinylase: dapE (MOV08_15615).
* LL-2,6-Diaminoheptanedioate <=> meso-2,6-Diaminoheptanedioate (R02735, EC 5.1.1.7). Catalysed by diaminopimelate epimerase: dapF (MOV08_12630).
* meso-2,6-Diaminoheptanedioate <=> L-Lysine. meso-2,6-Diaminoheptanedioate <=> L-Lysine + CO2 (R00451, EC 4.1.1.20). Catalysed by diaminopimelate decarboxylase: MOV08_04660, lysA (MOV08_14680), lysA (MOV08_20765), MOV08_25285.
* L-Fuculose 1-phosphate <=> (S)-Lactaldehyde + Glycerone phosphate. L-Fuculose 1-phosphate <=> Glycerone phosphate + (S)-Lactaldehyde (R02262, EC 4.1.2.17). Catalysed by L-fuculose-phosphate aldolase: MOV08_31005.
* 2-Carboxy-2,5-dihydro-5-oxofuran-2-acetate <=> 3-Carboxy-cis,cis-muconate (R03307, EC 5.5.1.2). Catalysed by 3-carboxy-cis,cis-muconate cycloisomerase: pcaB (MOV08_40580).
* 2-Carboxy-2,5-dihydro-5-oxofuran-2-acetate <=> 2-Oxo-2,3-dihydrofuran-5-acetate. 2-Carboxy-2,5-dihydro-5-oxofuran-2-acetate <=> 2-Oxo-2,3-dihydrofuran-5-acetate + CO2 (R03470, EC 4.1.1.44). Catalysed by 4-carboxymuconolactone decarboxylase: MOV08_06735; 3-oxoadipate enol-lactonase / 4-carboxymuconolactone decarboxylase: pcaC, pcaD.
* D-Allose 6-phosphate <=> D-Allulose 6-phosphate (R09030, EC 5.3.1.6). Catalysed by ribose 5-phosphate isomerase B: MOV08_27265.
* 3-Hydroxy-3-(4-methylpent-3-en-1-yl)glutaryl-CoA <=> 7-Methyl-3-oxo-6-octenoyl-CoA. 3-Hydroxy-3-(4-methylpent-3-en-1-yl)glutaryl-CoA <=> 7-Methyl-3-oxo-6-octenoyl-CoA + Acetate (R08090, EC 4.1.3.4). Catalysed by hydroxymethylglutaryl-CoA lyase: MOV08_26700.
* 7-Methyl-3-oxo-6-octenoyl-CoA <=> 5-Methylhex-4-enoyl-CoA + Acetyl-CoA. 7-Methyl-3-oxo-6-octenoyl-CoA + CoA <=> 5-Methylhex-4-enoyl-CoA + Acetyl-CoA (R08091, EC 2.3.1.16). Catalysed by acetyl-CoA acyltransferase: MOV08_04910, MOV08_28695, MOV08_11765, MOV08_28830.
* (2E)-5-Methylhexa-2,4-dienoyl-CoA <=> 3-Hydroxy-5-methylhex-4-enoyl-CoA. (2E)-5-Methylhexa-2,4-dienoyl-CoA + H2O <=> 3-Hydroxy-5-methylhex-4-enoyl-CoA (R08093, EC 4.2.1.17). Catalysed by enoyl-CoA hydratase: MOV08_09655, MOV08_14235, MOV08_37595; 3-hydroxyacyl-CoA dehydrogenase / enoyl-CoA hydratase / 3-hydroxybutyryl-CoA epimerase: MOV08_08950.
* 3-Hydroxy-5-methylhex-4-enoyl-CoA <=> 5-Methyl-3-oxo-4-hexenoyl-CoA. 3-Hydroxy-5-methylhex-4-enoyl-CoA + NAD+ <=> 5-Methyl-3-oxo-4-hexenoyl-CoA + NADH + H+ (R08094, EC 1.1.1.35). Catalysed by 3-hydroxyacyl-CoA dehydrogenase / enoyl-CoA hydratase / 3-hydroxybutyryl-CoA epimerase: MOV08_08950.
* 5-Methyl-3-oxo-4-hexenoyl-CoA <=> 3-Methylcrotonyl-CoA. 5-Methyl-3-oxo-4-hexenoyl-CoA + CoA <=> 3-Methylcrotonyl-CoA + Acetyl-CoA (R08095, EC 2.3.1.16). Catalysed by acetyl-CoA acyltransferase: MOV08_04910, MOV08_28695, MOV08_11765, MOV08_28830.
* O-Phospho-L-serine <=> 3-Phosphonooxypyruvate. O-Phospho-L-serine + 2-Oxoglutarate <=> 3-Phosphonooxypyruvate + L-Glutamate (R04173, EC 2.6.1.52). Catalysed by phosphoserine aminotransferase: serC (MOV08_17775).
* 2,3,4,5-Tetrahydrodipicolinate <=> (2S,4S)-4-Hydroxy-2,3,4,5-tetrahydrodipicolinate. 2,3,4,5-Tetrahydrodipicolinate + NAD+ + H2O <=> (2S,4S)-4-Hydroxy-2,3,4,5-tetrahydrodipicolinate + NADH + H+ (R04198, EC 1.17.1.8). Catalysed by 4-hydroxy-tetrahydrodipicolinate reductase: dapB (MOV08_12915).
* 2,3,4,5-Tetrahydrodipicolinate <=> (2S,4S)-4-Hydroxy-2,3,4,5-tetrahydrodipicolinate. 2,3,4,5-Tetrahydrodipicolinate + NADP+ + H2O <=> (2S,4S)-4-Hydroxy-2,3,4,5-tetrahydrodipicolinate + NADPH + H+ (R04199, EC 1.17.1.8). Catalysed by 4-hydroxy-tetrahydrodipicolinate reductase: dapB.
* 2,3,4,5-Tetrahydrodipicolinate <=> N-Succinyl-2-L-amino-6-oxoheptanedioate. Succinyl-CoA + 2,3,4,5-Tetrahydrodipicolinate + H2O <=> CoA + N-Succinyl-2-L-amino-6-oxoheptanedioate (R04365, EC 2.3.1.117). Catalysed by 2,3,4,5-tetrahydropyridine-2,6-dicarboxylate N-succinyltransferase: dapD (MOV08_30800).
* N-Succinyl-LL-2,6-diaminoheptanedioate <=> N-Succinyl-2-L-amino-6-oxoheptanedioate. N-Succinyl-LL-2,6-diaminoheptanedioate + 2-Oxoglutarate <=> N-Succinyl-2-L-amino-6-oxoheptanedioate + L-Glutamate (R04475, EC 2.6.1.17). Catalysed by acetylornithine/N-succinyldiaminopimelate aminotransferase: MOV08_32690, MOV08_41930; N-succinyldiaminopimelate aminotransferase: MOV08_22480.
* Parathion <=> Paraoxon. Parathion + [Reduced NADPH---hemoprotein reductase] + Oxygen <=> Paraoxon + [Oxidized NADPH---hemoprotein reductase] + Sulfur + H2O (R05259, EC 1.14.14.1). Catalysed by cytochrome P450 / NADPH-cytochrome P450 reductase: MOV08_08330.
* 1,2-Dichloroethane <=> 2-Chloroethanol. 1,2-Dichloroethane + H2O <=> 2-Chloroethanol + Hydrochloric acid (R05284, EC 3.8.1.5). Catalysed by haloalkane dehalogenase: MOV08_38545.
* Chloroacetaldehyde <=> Chloroacetic acid. Chloroacetaldehyde + NAD+ + H2O <=> Chloroacetic acid + NADH + H+ (R05286, EC 1.2.1.3). Catalysed by aldehyde dehydrogenase (NAD+): MOV08_00995, MOV08_02785, MOV08_16720, MOV08_19200, MOV08_28745, MOV08_31820.
* Chloroacetic acid <=> Glycolate. Chloroacetic acid + H2O <=> Glycolate + Hydrochloric acid (R05287, EC 3.8.1.2). Catalysed by 2-haloacid dehalogenase: MOV08_40515.
* trans-1,3-Dichloropropene <=> trans-3-Chloro-2-propene-1-ol. trans-1,3-Dichloropropene + H2O <=> trans-3-Chloro-2-propene-1-ol + Hydrochloric acid (R05367, EC 3.8.1.5). Catalysed by haloalkane dehalogenase: MOV08_38545.
* trans-3-Chloro-2-propene-1-ol <=> trans-3-Chloroallyl aldehyde. trans-3-Chloro-2-propene-1-ol + NAD+ <=> trans-3-Chloroallyl aldehyde + NADH + H+ (R05233, EC 1.1.1.1). Catalysed by alcohol dehydrogenase: MOV08_36115; S-(hydroxymethyl)glutathione dehydrogenase / alcohol dehydrogenase: MOV08_28875, MOV08_31825; alcohol dehydrogenase, propanol-preferring: MOV08_04740.
* trans-3-Chloroallyl aldehyde <=> trans-3-Chloroacrylic acid. trans-3-Chloroallyl aldehyde + H2O <=> trans-3-Chloroacrylic acid + 2 H+ (R05237, EC 1.2.1.3). Catalysed by aldehyde dehydrogenase (NAD+): MOV08_00995, MOV08_02785, MOV08_16720, MOV08_19200, MOV08_28745, MOV08_31820.
* cis-1,3-Dichloropropene <=> cis-3-Chloro-2-propene-1-ol. cis-1,3-Dichloropropene + H2O <=> cis-3-Chloro-2-propene-1-ol + Hydrochloric acid (R05368, EC 3.8.1.5). Catalysed by haloalkane dehalogenase: MOV08_38545.
* cis-3-Chloro-2-propene-1-ol <=> cis-3-Chloroallyl aldehyde. cis-3-Chloro-2-propene-1-ol + NAD+ <=> cis-3-Chloroallyl aldehyde + NADH + H+ (R05234, EC 1.1.1.1). Catalysed by alcohol dehydrogenase: MOV08_36115; S-(hydroxymethyl)glutathione dehydrogenase / alcohol dehydrogenase: MOV08_28875, MOV08_31825; alcohol dehydrogenase, propanol-preferring: MOV08_04740.
* cis-3-Chloroallyl aldehyde <=> cis-3-Chloroacrylic acid. cis-3-Chloroallyl aldehyde + H2O <=> cis-3-Chloroacrylic acid + 2 H+ (R05238, EC 1.2.1.3). Catalysed by aldehyde dehydrogenase (NAD+): MOV08_00995, MOV08_02785, MOV08_16720, MOV08_19200, MOV08_28745, MOV08_31820.
* 1,3,4,6-Tetrachloro-1,4-cyclohexadiene <=> 2,4,5-Trichloro-2,5-cyclohexadiene-1-ol. 1,3,4,6-Tetrachloro-1,4-cyclohexadiene + H2O <=> 2,4,5-Trichloro-2,5-cyclohexadiene-1-ol + Hydrochloric acid (R05369, EC 3.8.1.5). Catalysed by haloalkane dehalogenase: MOV08_38545.
* 2,4,5-Trichloro-2,5-cyclohexadiene-1-ol <=> 2,5-Dichloro-2,5-cyclohexadiene-1,4-diol. 2,4,5-Trichloro-2,5-cyclohexadiene-1-ol + H2O <=> 2,5-Dichloro-2,5-cyclohexadiene-1,4-diol + Hydrochloric acid (R05370, EC 3.8.1.5). Catalysed by haloalkane dehalogenase: MOV08_38545.
* Benzoylacetyl-CoA <=> Benzoyl-CoA. Benzoylacetyl-CoA + CoA <=> Benzoyl-CoA + Acetyl-CoA (R05506, EC 2.3.1.16). Catalysed by acetyl-CoA acyltransferase: MOV08_04910, MOV08_28695, MOV08_11765, MOV08_28830.
* Phenylpropanoate <=> cis-3-(Carboxy-ethyl)-3,5-cyclo-hexadiene-1,2-diol. Phenylpropanoate + Oxygen + NADH + H+ <=> cis-3-(Carboxy-ethyl)-3,5-cyclo-hexadiene-1,2-diol + NAD+ (R06782, EC 1.14.12.19). Catalysed by 3-phenylpropionate/trans-cinnamate dioxygenase ferredoxin reductase component: MOV08_28110, MOV08_29845; 3-phenylpropionate/trans-cinnamate dioxygenase ferredoxin component: MOV08_30765, MOV08_36295.
* Ferulate <=> Feruloyl-CoA. Ferulate + CoA + ATP <=> Feruloyl-CoA + Products of ATP breakdown (R05744, EC 6.2.1.34). Catalysed by trans-feruloyl-CoA synthase: MOV08_40595.
* 1-Hydroxymethylnaphthalene <=> 1-Naphthaldehyde. 1-Hydroxymethylnaphthalene + NAD+ <=> 1-Naphthaldehyde + NADH + H+ (R06917, EC 1.1.1.1). Catalysed by alcohol dehydrogenase: MOV08_36115; S-(hydroxymethyl)glutathione dehydrogenase / alcohol dehydrogenase: MOV08_28875, MOV08_31825; alcohol dehydrogenase, propanol-preferring: MOV08_04740.
* (2-Naphthyl)methanol <=> 2-Naphthaldehyde. (2-Naphthyl)methanol + NAD+ <=> 2-Naphthaldehyde + NADH + H+ (R06927, EC 1.1.1.1). Catalysed by alcohol dehydrogenase: MOV08_36115; S-(hydroxymethyl)glutathione dehydrogenase / alcohol dehydrogenase: MOV08_28875, MOV08_31825; alcohol dehydrogenase, propanol-preferring: MOV08_04740.
* 2-Phenylacetamide <=> Phenylacetic acid. 2-Phenylacetamide + H2O <=> Phenylacetic acid + Ammonia (R02540, EC 3.5.1.4). Catalysed by amidase: MOV08_10695, MOV08_31860, MOV08_37540, MOV08_39685, MOV08_41400.
* beta-1,2,3,4,5,6-Hexachlorocyclohexane <=> beta-2,3,4,5,6-Pentachlorocyclohexanol. beta-1,2,3,4,5,6-Hexachlorocyclohexane + H2O <=> beta-2,3,4,5,6-Pentachlorocyclohexanol + Hydrochloric acid (R07669, EC 3.8.1.5). Catalysed by haloalkane dehalogenase: MOV08_38545.
* beta-2,3,4,5,6-Pentachlorocyclohexanol <=> beta-2,3,5,6-Tetrachloro-1,4-cyclohexanediol. beta-2,3,4,5,6-Pentachlorocyclohexanol + H2O <=> beta-2,3,5,6-Tetrachloro-1,4-cyclohexanediol + Hydrochloric acid (R07670, EC 3.8.1.5). Catalysed by haloalkane dehalogenase: MOV08_38545.
* Benzamide <=> Benzoate. Benzamide + H2O <=> Benzoate + Ammonia (R05590, EC 3.5.1.4). Catalysed by amidase: MOV08_10695, MOV08_31860, MOV08_37540, MOV08_39685, MOV08_41400.
* Trinitrotoluene <=> 4-Hydroxylamino-2,6-dinitrotoluene. Trinitrotoluene + 2 NADPH + 2 H+ <=> 4-Hydroxylamino-2,6-dinitrotoluene + 2 NADP+ + H2O (R08014, EC 1.-.-.-). Catalysed by N-ethylmaleimide reductase: MOV08_01865, MOV08_04495, MOV08_06550, MOV08_30895, MOV08_36730.
* 2,4-Diamino-6-nitrotoluene <=> 2,4-Diamino-6-hydroxylaminotoluene (R08034, EC 1.12.99.6). Catalysed by hydrogenase large subunit: MOV08_05505; hydrogenase small subunit: MOV08_05510.
* Trinitrotoluene <=> 4-Hydroxylamino-2,6-dinitrotoluene. Trinitrotoluene + 2 NADH + 2 H+ <=> 4-Hydroxylamino-2,6-dinitrotoluene + 2 NAD+ + H2O (R08017, EC 1.-.-.-). Catalysed by N-ethylmaleimide reductase: MOV08_01865, MOV08_04495, MOV08_06550, MOV08_30895, MOV08_36730.
* Trinitrotoluene <=> 2-Hydroxylamino-4,6-dinitrotoluene. Trinitrotoluene + 2 NADH + 2 H+ <=> 2-Hydroxylamino-4,6-dinitrotoluene + 2 NAD+ + H2O (R08042, EC 1.-.-.-). Catalysed by N-ethylmaleimide reductase: MOV08_01865, MOV08_04495, MOV08_06550, MOV08_30895, MOV08_36730.
* L-Fucose <=> L-Fucono-1,5-lactone. L-Fucose + NAD+ <=> L-Fucono-1,5-lactone + NADH + H+ (R08926, EC 1.1.1.122). Catalysed by D-threo-aldose 1-dehydrogenase: MOV08_32115, MOV08_42205.
* L-Fucono-1,5-lactone <=> L-Fuconate. L-Fucono-1,5-lactone + H2O <=> L-Fuconate (R10689, EC 3.1.1.120). Catalysed by L-fucono-1,5-lactonase: MOV08_32120.
* L-Fuconate <=> 2-Dehydro-3-deoxy-L-fuconate. L-Fuconate <=> 2-Dehydro-3-deoxy-L-fuconate + H2O (R03688, EC 4.2.1.68). Catalysed by L-fuconate dehydratase: MOV08_32090.
* 1D-chiro-Inositol <=> 1-Keto-D-chiro-inositol. 1D-chiro-Inositol + NAD+ <=> 1-Keto-D-chiro-inositol + NADH + H+ (R09951, EC 1.1.1.369). Catalysed by myo-inositol 2-dehydrogenase / D-chiro-inositol 1-dehydrogenase: MOV08_26865, MOV08_26890.
* Methanesulfonic acid <=> Sulfite. Methanesulfonic acid + Reduced FMN + Oxygen <=> FMN + Sulfite + H2O + Formaldehyde (R10206, EC 1.14.14.34, 1.14.14.5). Catalysed by FMN reductase: ssuE (MOV08_09445); alkanesulfonate monooxygenase: MOV08_07885, MOV08_32300.
* 2-Aminoethylphosphonate <=> Phosphonoacetaldehyde. 2-Aminoethylphosphonate + Oxygen + H2O <=> Phosphonoacetaldehyde + Ammonia + Hydrogen peroxide (R13389, EC 1.5.3.27). Catalysed by 2-(methylaminoethyl)phosphonate oxidase: MOV08_26380.
* 3,24-Dioxocholest-4-en-26-oyl-CoA <=> 3-Oxochol-4-en-24-oyl-CoA. 3,24-Dioxocholest-4-en-26-oyl-CoA + CoA <=> 3-Oxochol-4-en-24-oyl-CoA + Propanoyl-CoA (R13467, EC 2.3.1.16). Catalysed by acetyl-CoA acyltransferase: MOV08_04910, MOV08_28695, MOV08_11765, MOV08_28830.
* (22S)-Hydroxy-3-oxochol-4-en-24-oyl-CoA <=> 3,22-Dioxochol-4-en-24-oyl-CoA. (22S)-Hydroxy-3-oxochol-4-en-24-oyl-CoA + NAD+ <=> 3,22-Dioxochol-4-en-24-oyl-CoA + NADH + H+ (R13470, EC 1.1.1.-). Catalysed by (22S)-hydroxy-3-oxochol-4-en-24-oyl-CoA dehydrogenase: MOV08_28880.
* 3,22-Dioxochol-4-en-24-oyl-CoA <=> 3-Oxopregnene-20-carboxyl-CoA. 3,22-Dioxochol-4-en-24-oyl-CoA + CoA <=> 3-Oxopregnene-20-carboxyl-CoA + Acetyl-CoA (R13471, EC 2.3.1.16). Catalysed by acetyl-CoA acyltransferase: MOV08_04910, MOV08_28695, MOV08_11765, MOV08_28830.
* 3-Oxo-4,17-pregnadiene-20-carboxyl-CoA <=> 17-Hydroxy-3-oxo-4-pregnene-20-carboxyl-CoA. 3-Oxo-4,17-pregnadiene-20-carboxyl-CoA + H2O <=> 17-Hydroxy-3-oxo-4-pregnene-20-carboxyl-CoA (R13473, EC 4.2.1.-). Catalysed by 3-oxo-4,17-pregnadiene-20-carboxyl-CoA hydratase alpha subunit: MOV08_20440; 3-oxo-4,17-pregnadiene-20-carboxyl-CoA hydratase beta subunit: MOV08_20430.
* 17-Hydroxy-3-oxo-4-pregnene-20-carboxyl-CoA <=> Androstenedione. 17-Hydroxy-3-oxo-4-pregnene-20-carboxyl-CoA <=> Androstenedione + Propanoyl-CoA (R13474, EC 4.1.3.-). Catalysed by 17-hydroxy-3-oxo-4-pregnene-20-carboxyl-CoA lyase: MOV08_20425.
* (2E)-3-[(3aS,4S,5R,7aS)-5-Hydroxy-7a-methyl-1-oxooctahydro-1H-inden-4-yl]prop-2-enoyl-CoA <=> 3-[(3aS,4S,5R,7aS)-5-Hydroxy-7a-methyl-1-oxooctahydro-1H-inden-4-yl]-3-hydroxypropanoyl-CoA. (2E)-3-[(3aS,4S,5R,7aS)-5-Hydroxy-7a-methyl-1-oxooctahydro-1H-inden-4-yl]prop-2-enoyl-CoA + H2O <=> 3-[(3aS,4S,5R,7aS)-5-Hydroxy-7a-methyl-1-oxooctahydro-1H-inden-4-yl]-3-hydroxypropanoyl-CoA (R13477, EC 4.2.1.-). Catalysed by enoyl-CoA hydratase: MOV08_31850, MOV08_40590.
* 3-[(3aS,4S,5R,7aS)-5-Hydroxy-7a-methyl-1-oxooctahydro-1H-inden-4-yl]-3-oxopropanoyl-CoA <=> (3aS,4S,5R,7aS)-5-Hydroxy-7a-methyl-1-oxooctahydro-1H-indene-4-carboxyl-CoA + Acetyl-CoA. 3-[(3aS,4S,5R,7aS)-5-Hydroxy-7a-methyl-1-oxooctahydro-1H-inden-4-yl]-3-oxopropanoyl-CoA + CoA <=> (3aS,4S,5R,7aS)-5-Hydroxy-7a-methyl-1-oxooctahydro-1H-indene-4-carboxyl-CoA + Acetyl-CoA (R13479, EC 2.3.1.16). Catalysed by acetyl-CoA acyltransferase: MOV08_04910, MOV08_28695, MOV08_11765, MOV08_28830.
* (3aS,4S,5R,7aS)-5-Hydroxy-7a-methyl-1-oxooctahydro-1H-indene-4-carboxyl-CoA <=> (7aS)-7a-Methyl-1,5-dioxo-2,3,5,6,7,7a-hexahydro-1H-indene-4-carboxyl-CoA (R13480). Catalysed by hydroxylacyl dehydrogenase: MOV08_04920; acyl-CoA dehydrogenase: MOV08_04850.
* (3R)-2-(2-carboxyethyl)-3-methyl-6-oxocyclohex-1-ene-1-carboxyl-CoA <=> 9-Carboxy-6-methyl-3,7-dioxononanoyl-CoA. (3R)-2-(2-carboxyethyl)-3-methyl-6-oxocyclohex-1-ene-1-carboxyl-CoA + H2O <=> 9-Carboxy-6-methyl-3,7-dioxononanoyl-CoA (R13482, EC 4.1.-.-). Catalysed by COCHEA-CoA hydrolase alpha subunit: MOV08_04840; COCHEA-CoA hydrolase beta subunit: MOV08_04845.
* 9-Carboxy-6-methyl-3,7-dioxononanoyl-CoA <=> 7-Carboxy-4-methyl-5-oxoheptanoyl-CoA. 9-Carboxy-6-methyl-3,7-dioxononanoyl-CoA + CoA <=> 7-Carboxy-4-methyl-5-oxoheptanoyl-CoA + Acetyl-CoA (R13483, EC 2.3.1.16). Catalysed by acetyl-CoA acyltransferase: MOV08_04910, MOV08_28695, MOV08_11765, MOV08_28830.

Other genes on the map:
* MOV08_08965: CoA transferase [K01796; EC 5.1.99.4]
* MOV08_41555: (2Fe-2S)-binding protein [K04755]
* MOV08_28870: MaoC family dehydratase N-terminal domain-containing protein [K28218; EC 4.2.1.-]
* MOV08_04925: acyl-CoA dehydrogenase family protein [K28222; EC 1.3.99.-]
* MOV08_24055: acyl-CoA dehydrogenase family protein [K28222; EC 1.3.99.-]
* MOV08_04825: SDR family oxidoreductase [K28225; EC 1.1.-.-]
* MOV08_04835: enoyl-CoA hydratase family protein [K28227; EC 4.1.-.-]
* MOV08_04935: acyl-CoA dehydrogenase family protein [K28230; EC 1.3.99.-]
* MOV08_04940: acyl-CoA/acyl-ACP dehydrogenase [K28231; EC 1.3.99.-]
* MOV08_04930: enoyl-CoA hydratase [K28232; EC 4.2.1.-]

Modules complete in this genome:
* Ectoine biosynthesis, aspartate => ectoine (M00033)
* Pentose phosphate pathway (Pentose phosphate cycle) (M00004)
* Pentose phosphate pathway, oxidative phase, glucose-6P => ribulose-5P (M00006)
* Pentose phosphate pathway, non-oxidative phase, fructose-6P => ribose-5P (M00007)
* Assimilatory sulfate reduction, sulfate => H2S (M00176)
* Phosphate acetyltransferase-acetate kinase pathway, acetyl-CoA => acetate (M00579)
* CAM (Crassulacean acid metabolism), dark (M00168)

Related pathways:
* Glycolysis / Gluconeogenesis; Citrate cycle (TCA cycle); Pentose phosphate pathway; Fructose and mannose metabolism; Ascorbate and aldarate metabolism; Purine metabolism; Glycine, serine and threonine metabolism; Lysine biosynthesis; Lysine degradation; Tyrosine metabolism; Phenylalanine metabolism; Chlorocyclohexane and chlorobenzene degradation; Benzoate degradation; Fluorobenzoate degradation; Phosphonate and phosphinate metabolism; Inositol phosphate metabolism; Pyruvate metabolism; Xylene degradation; Toluene degradation; Chloroalkane and chloroalkene degradation; Naphthalene degradation; Aminobenzoate degradation; Glyoxylate and dicarboxylate metabolism; Nitrotoluene degradation; Styrene degradation; Methane metabolism; Carbon fixation by Calvin cycle; Other carbon fixation pathways; Vitamin B6 metabolism; Nicotinate and nicotinamide metabolism; Limonene degradation; Pinene, camphor and geraniol degradation; Nitrogen metabolism; Sulfur metabolism; Caprolactam degradation; Steroid degradation
